Metabolism of xenobiotics by cytochrome P450 in Gardnerella pickettii JCP7659
Subsystem of 1261059.4 (emmamglass/bacterialvaginosis_interactions), a genome-scale metabolic model of Gardnerella pickettii JCP7659. It holds 20 reactions and 2 genes.
The model file names no subsystems; reactions are grouped by the subsystem or pathway that their identifiers have in BiGG, VMH, KEGG or MetaCyc, so a group may be only a fragment of its pathway.
The model names genes by KEGG entries, such as abs:AZOBR_p1130155. These are probably homologs, not this organism's own genes.

1. glutathione-S-transferase (rxn16246_c), EC 2.5.1.18
   GSH + 2,3-Epoxyaflatoxin B1 <-> Aflatoxin B1exo-8,9-epoxide-GSH  (cytosol)
   Genes: abs:AZOBR_p1130155

2. 1,1-Dichloroethylene-Epoxide:Glutathione S-(Chloroepoxyethyl)Transferase [2-(S-Glutathionyl)Acetyl-Chloride-Forming] (rxn04895_c), EC 2.5.1.18
   2,2-Dichlorooxirane + GSH <-> 2-(S-Glutathionyl)acetyl chloride + Cl- + H+  (cytosol)
   Genes: abs:AZOBR_p1130155

3. Trichloroethene:Glutathione S-(1,2-Dichlorovinyl)Transferase (rxn04903_c), EC 2.5.1.18
   TCE + GSH <-> DCVG + H+ + Cl-  (cytosol)
   Genes: abs:AZOBR_p1130155

4. 2-(S-Glutathionyl)Acetyl-Chloride:Glutathione 2-(S-Glutathionyl)Acetyltransferase (rxn07181_c), EC 2.5.1.18
   GSH + 2-(S-Glutathionyl)acetyl chloride <-> 2-(S-Glutathionyl)acetyl glutathione + H+ + Cl-  (cytosol)
   Genes: abs:AZOBR_p1130155

5. Chloroacetyl-Chloride:Glutathione S-Chloroacetyltransferase (rxn04896_c), EC 2.5.1.18
   Chloroacetyl chloride + GSH <-> S-(2-Chloroacetyl)glutathione + H+ + Cl-  (cytosol)
   Genes: abs:AZOBR_p1130155

6. 1-Nitro-5-Hydroxy-6-Glutathionyl-5,6-Dihydronaphthalene Glutathione-Lyase (Epoxide-Forming) (rxn04832_c), EC 2.5.1.18
   1-Nitronaphthalene-5,6-oxide + GSH <-> 1-Nitro-5-hydroxy-6-glutathionyl-5,6-dihydronaphthalene  (cytosol)
   Genes: abs:AZOBR_p1130155

7. 1-Nitro-7-Hydroxy-8-Glutathionyl-7,8-Dihydronaphthalene Glutathione-Lyase (Epoxide-Forming) (rxn04830_c), EC 2.5.1.18
   1-Nitronaphthalene-7,8-oxide + GSH <-> 1-Nitro-7-hydroxy-8-glutathionyl-7,8-dihydronaphthalene  (cytosol)
   Genes: abs:AZOBR_p1130155

8. 2,3-Dihydro-2-S-Glutathionyl-3-Hydroxy Bromobenzene Glutathione-Lyase (Epoxide-Forming) (rxn04873_c), EC 2.5.1.18
   Bromobenzene-2,3-oxide + GSH <-> 2,3-Dihydro-2-S-glutathionyl-3-hydroxy bromobenzene  (cytosol)
   Genes: abs:AZOBR_p1130155

9. 7,8-dihydro-7-hydroxy-8-S-glutathionyl-benzo[a]pyrene hydrolase (rxn15652_c), EC 2.5.1.18
   Benzo[a]pyrene-cis-7,8-dihydrodiol + GSH <-> 7,8-Dihydro-7-hydroxy-8-S-glutathionyl-benzo[a]pyrene + H2O  (cytosol)
   Genes: abs:AZOBR_p1130155

10. (1S)-Hydroxy-(2S)-Glutathionyl-1,2-Dihydronaphthalene Glutathione-Lyase (Epoxide-Forming) (rxn04811_c), EC 2.5.1.18
   (1S,2R)-Naphthalene epoxide + GSH <-> (1S)-Hydroxy-(2S)-glutathionyl-1,2-dihydronaphthalene  (cytosol)
   Genes: abs:AZOBR_p1130155

11. S-(2,2-Dichloro-1-Hydroxy)Ethyl-Glutathione 2,2-Dichloroacetaldehyde-Lyase (Glutathione-Forming) (rxn04894_c), EC 2.5.1.18
   2,2-Dichloroacetaldehyde + GSH <-> S-(2,2-Dichloro-1-hydroxy)ethyl glutathione  (cytosol)
   Genes: abs:AZOBR_p1130155

12. 4,5-Dihydro-4-Hydroxy-5-S-Glutathionyl-Benzo[A]Pyrene Glutathione-Lyase (Epoxide-Forming) (rxn04886_c), EC 2.5.1.18
   Benzo[a]pyrene-4,5-oxide + GSH <-> 4,5-Dihydro-4-hydroxy-5-S-glutathionyl-benzo[a]pyrene  (cytosol)
   Genes: abs:AZOBR_p1130155

13. 2-Bromoacetaldehyde:Glutathione S-(Formylmethyl)Transferase (rxn31883_c), EC 2.5.1.18
   2-Bromoacetaldehyde + GSH <-> HBr + S-(Formylmethyl)glutathione + H+  (cytosol)
   Genes: abs:AZOBR_p1130155

14. 1,2-Dibromoethane:Glutathione Ethylenetransferase (rxn32152_c), EC 2.5.1.18
   1,2-Dibromoethane + GSH <-> Glutathione episulfonium ion + H+ + 2 HBr  (cytosol)
   Genes: abs:AZOBR_p1130155

15. (1R)-Glutathionyl-(2R)-Hydroxy-1,2-Dihydronaphthalene Glutathione-Lyase (Epoxide-Forming) (rxn04810_c), EC 2.5.1.18
   GSH + (1S,2R)-Naphthalene epoxide <-> (1R)-Glutathionyl-(2R)-hydroxy-1,2-dihydronaphthalene  (cytosol)
   Genes: abs:AZOBR_p1130155

16. 3,4-Dihydro-3-Hydroxy-4-S-Glutathionyl Bromobenzene Glutathione-Lyase (Epoxide-Forming) (rxn04872_c), EC 2.5.1.18
   Bromobenzene-3,4-oxide + GSH <-> 3,4-Dihydro-3-hydroxy-4-S-glutathionyl bromobenzene  (cytosol)
   Genes: abs:AZOBR_p1130155

17. 1-Nitro-5-Glutathionyl-6-Hydroxy-5,6-Dihydronaphthalene Glutathione-Lyase (Epoxide-Forming) (rxn04833_c), EC 2.5.1.18
   GSH + 1-Nitronaphthalene-5,6-oxide <-> 1-Nitro-5-glutathionyl-6-hydroxy-5,6-dihydronaphthalene  (cytosol)
   Genes: abs:AZOBR_p1130155

18. (1R)-Hydroxy-(2R)-Glutathionyl-1,2-Dihydronaphthalene Glutathione-Lyase (Epoxide-Forming) (rxn04809_c), EC 2.5.1.18
   (1R,2S)-Naphthalene epoxide + GSH <-> (1R)-Hydroxy-(2R)-glutathionyl-1,2-dihydronaphthalene  (cytosol)
   Genes: abs:AZOBR_p1130155

19. 1-Nitro-7-Glutathionyl-8-Hydroxy-7,8-Dihydronaphthalene Glutathione-Lyase (Epoxide-Forming) (rxn04831_c), EC 2.5.1.18
   GSH + 1-Nitronaphthalene-7,8-oxide <-> 1-Nitro-7-glutathionyl-8-hydroxy-7,8-dihydronaphthalene  (cytosol)
   Genes: abs:AZOBR_p1130155

20. Trichloroethanol:NAD+ oxidoreductase (rxn32682_c), EC 1.1.1.1
   Chloral hydrate + NADH + H+ <-> Trichloroethanol + H2O + NAD  (cytosol)
   Genes: gvg:HMPREF0421_20841

Genes: abs:AZOBR_p1130155, gvg:HMPREF0421_20841